# De Novo Triacylglycerol Biosynthesis TG(i-22:0/a-13:0/i-12:0) (SMP0111594, PW112637)

Organism: Bos taurus
Category: Metabolic

## Description
A triglyceride (TG, triacylglycerol, TAG, or triacylglyceride) is an ester derived from glycerol and three fatty acids. Triglycerides are the main constituents of body fat in humans and other animals, as well as vegetable fat. They are also present in the blood to enable the bidirectional transference of adipose fat and blood glucose from the liver, and are a major component of human skin oils (Wikipedia). De novo biosynthesis of triglycerides is also known as the phosphatidic acid pathway, and it is mainly associated with the liver and adipose tissue. All membrane-localized enzymes are coloured dark green in the image. First, dihydroxyacetone phosphate (or glycerone phosphate) from glycolysis is used by the cytosolic enzyme glycerol-3-phosphate dehydrogenase [NAD(+)] to synthesize sn-glycerol 3-phosphate. Second, the mitochondrial outer membrane enzyme glycerol-3-phosphate acyltransferase esterifies an acyl-group to the sn-1 position of sn-glycerol 3-phosphate to form 1-acyl-sn-glycerol 3-phosphate (lysophosphatidic acid or LPA). The next three steps are localized to the endoplasmic reticulum membrane. The enzyme 1-acyl-sn-glycerol-3-phosphate acyltransferase converts LPA into phosphatidic acid (1,2-diacyl-sn-glycerol 3-phosphate) by esterifying an acyl-group to the sn-2 position of the glycerol backbone. Next, magnesium-dependent phosphatidate phosphatase catalyzes the conversion of phosphatidic acid into diacylglycerol. Last, the enzyme diacylglycerol O-acyltransferase synthesizes triacylglycerol from diacylglycerol and a fatty acyl-CoA.

## Proteins
Glycerol-3-phosphate dehydrogenase [NAD(+)], cytoplasmic (GPD1, Q5EA88); Dihydroxyacetone phosphate acyltransferase (GNPAT, A4IF87); Lipin 1 (LPIN1, E1BPE8); Diacylglycerol O-acyltransferase 1 (DGAT1, Q8MK44); 1-acyl-sn-glycerol-3-phosphate acyltransferase alpha (AGPAT1, Q95JH2)

## Metabolites
Anteisotridecanoyl-CoA; Coenzyme A; DG(i-22:0/a-13:0/0:0); Dihydroxyacetone phosphate; Glycerol 3-phosphate; Hydrogen Ion; Isodocosanoyl-CoA; Isododecanoyl-CoA; LPA(i-22:0/0:0); NAD; NADH; PA(i-22:0/a-13:0); Phosphate; TG(i-22:0/a-13:0/i-12:0); Water

## Reactions and transport
1. NADH + Dihydroxyacetone phosphate + Hydrogen Ion => NAD + Glycerol 3-phosphate; catalyst: Glycerol-3-phosphate dehydrogenase [NAD(+)], cytoplasmic (GPD1)
2. Isodocosanoyl-CoA + Glycerol 3-phosphate => Coenzyme A + LPA(i-22:0/0:0); catalyst: Dihydroxyacetone phosphate acyltransferase (GNPAT)
3. Transport: LPA(i-22:0/0:0) [Mitochondrial Outer Membrane] => LPA(i-22:0/0:0) [Endoplasmic Reticulum Membrane]
4. Anteisotridecanoyl-CoA + LPA(i-22:0/0:0) => Coenzyme A + PA(i-22:0/a-13:0); catalyst: 1-acyl-sn-glycerol-3-phosphate acyltransferase alpha (AGPAT1)
5. PA(i-22:0/a-13:0) + Water => DG(i-22:0/a-13:0/0:0) + Phosphate; catalyst: Lipin 1 (LPIN1)
6. Isododecanoyl-CoA + DG(i-22:0/a-13:0/0:0) => Coenzyme A + TG(i-22:0/a-13:0/i-12:0); catalyst: Diacylglycerol O-acyltransferase 1 (DGAT1)

## Linked pathways
Glycolysis via Dihydroxyacetone phosphate